One subsystem of 2702.455 (emmamglass/bacterialvaginosis_interactions), a genome-scale metabolic model of Gardnerella vaginalis: 13 reactions and 11 genes.
The model file names no subsystems; reactions are grouped by the subsystem or pathway that their identifiers have in BiGG, VMH, KEGG or MetaCyc, so a group may be only a fragment of its pathway.
The model names genes by KEGG entries, such as bac:BamMC406_5161. These are probably homologs, not this organism's own genes.

1. rxn05124, EC 1.4.3.-, 1.4.3.M3
   O2 + gamma-L-Glutamylputrescine + H2O => gamma-glutamyl-gamma-butyraldehyde + H2O2 + NH3  (cytosol)
   Genes: bac:BamMC406_5161

2. L-erythro-4-Hydroxyglutamate:2-oxoglutarate aminotransferase, EC 2.6.1.1, 2.6.1.23
   (2S,4R)-2-amino-4-hydroxypentanedioate + 2-Oxoglutarate <=> (2R)-2-hydroxy-4-oxopentanedioate + L-Glutamate  (cytosol)
   Genes: gva:HMPREF0424_1220

3. Amino-Acid N-Acetyltransferase, EC 2.3.1.1
   Acetyl-CoA + L-Glutamate => N-Acetyl-L-glutamate + CoA + H+  (cytosol)
   Genes: lacy:A4V08_33620

4. ATP-L-glutamate 5-phosphotransferase, EC 2.7.2.11
   ATP + L-Glutamate <=> ADP + L-Glutamyl 5-phosphate  (cytosol)
   Genes: gva:HMPREF0424_1221

5. Glutamate-5-Semialdehyde Dehydrogenase, Glyoxysome, EC 1.2.1.41
   L-Glutamyl 5-phosphate + NADPH + H+ => L-Glutamate5-semialdehyde + NADP + Phosphate  (cytosol)
   Genes: gva:HMPREF0424_1018

6. L-Ornithine Ammonia-Lyase (Cyclizing; L-Proline-Forming), EC 4.3.1.12
   Ornithine => L-Proline + NH3  (cytosol)
   Genes: car:cauri_1343

7. Proline Racemase, EC 5.1.1.4
   L-Proline => D-Proline  (cytosol)
   Genes: hdi:HDIA_0807

8. 1-pyrroline-5-carboxylate reductase, EC 1.5.1.2
   NADP + L-Proline <=> 1-Pyrroline-5-carboxylate + NADPH + 2 H+  (cytosol)
   Genes: gva:HMPREF0424_0647

9. 1-pyrroline-5-carboxylate reductase, EC 1.5.1.2
   NAD + L-Proline <=> NADH + 2 H+ + 1-Pyrroline-5-carboxylate  (cytosol)
   Genes: gva:HMPREF0424_0647

10. HPROa, EC 1.5.1.2
   trans-4-Hydroxy-L-proline + NAD <=> 3-Hydroxy-L-1-pyrroline-5-carboxylate + NADH + 2 H+  (cytosol)
   Genes: gva:HMPREF0424_0647

11. L-hydroxyproline dehydrogenase (NADP), EC 1.5.1.2
   NADP + trans-4-Hydroxy-L-proline <=> NADPH + 2 H+ + 3-Hydroxy-L-1-pyrroline-5-carboxylate  (cytosol)
   Genes: gva:HMPREF0424_0647

12. Acetyl-Coa:Putrescine N-Acetyltransferase, EC 2.3.1.57
   Putrescine + Acetyl-CoA => N-Acetylputrescine + CoA + H+  (cytosol)
   Genes: vow:A9237_23535

13. 4-Guanidinobutanamide amidohydrolase, EC 3.5.1.4
   4-Guanidinobutanamide + H2O => 4-Guanidinobutanoate + NH3  (cytosol)
   Genes: vei:Veis_0353 or lagg:B0E33_10030

Subsystem: Arginine and proline metabolism